AGORA2 Shigella flexneri VA 6, a genome-scale metabolic model of Shigella flexneri VA 6: subsystems with one or two reactions

Carbon fixation pathways in prokaryotes
1. 3-Hydroxypropionyl-CoA hydro-lyase (3HPCOAHL)
   3-hydroxypropanoyl-CoA(4-) ⇌ H2O + acryloyl-CoA(4-)  (cytosol)
   Genes: SFVA6_RS07860 or SFVA6_RS02800

Beta-alanine metabolism
1. Aspartate 1-Decarboxylase (ASP1DC), EC 4.1.1.11, 4.1.1.15
   L-aspartate + H+ → beta-alanine + CO2  (cytosol)
   Genes: 766145.3.469.peg

Aminobenzoate degradation
1. Acylamide aminohydrolase (BZAMAH), EC 3.5.1.4
   Benzamide + H2O → benzoate + Ammonium  (cytosol)
   Genes: SFVA6_RS18280

Transport, extracellular
1. Benzamide diffusion extracellular to periplasm (BZAMtex)
   Benzamide [extracellular space] ⇌ Benzamide [periplasm]

Nucleotide sugar metabolism
1. Glucose-1-Phosphate Thymidylyltransferase (G1PTT), EC 2.7.7.24
   dTTP + D-Glucose 1-phosphate + H+ → dTDP-glucose(2-) + Diphosphate  (cytosol)
   Genes: SFVA6_RS02495 or SFVA6_RS09480
2. DTDPglucose 4, 6-Dehydratase (TDPGDH), EC 4.2.1.46
   dTDP-glucose(2-) → dTDP-4-dehydro-6-deoxy-alpha-D-glucose(2-) + H2O  (cytosol)
   Genes: SFVA6_RS09470 or SFVA6_RS02490

tRNA Charging
1. glutamyl-tRNA reductase (GLUTRR), EC 1.2.1.70
   L-Glutamyl-tRNA(Glu) + H+ + NADPH → L-Glutamate 1-semialdehyde + NADP+ + tRNA (Glu)  (cytosol)
   Genes: SFVA6_RS13400
2. Glutamyl-tRNA synthetase (GLUTRS), EC 6.1.1.17
   ATP + L-glutamate + tRNA (Glu) → AMP + L-Glutamyl-tRNA(Glu) + Diphosphate  (cytosol)
   Genes: SFVA6_RS07635

Miscellaneous
1. Carboxylic Acid Dissociation (H2CO3D), EC 4.2.1.1
   CO2 + H2O ⇌ H+ + Bicarbonate  (cytosol)
   Genes: SFVA6_RS18755

Squalene and cholesterol synthesis
1. Isopentenyl-Diphosphate D-Isomerase (IPDDI), EC 5.3.3.2
   Isopentenyl diphosphate ⇌ Dimethylallyl diphosphate  (cytosol)
   Genes: SFVA6_RS05400

Oxidative phosphorylation
1. Inorganic Diphosphatase (PPA), EC 3.6.1.1
   H2O + Diphosphate → H+ + 2 phosphate  (cytosol)
   Genes: SFVA6_RS20355

Lipoate metabolism
1. RE1944 (RE1944C), EC 2.3.1.65
   ATP + Lipoate ⇌ lipoyl-AMP(1-) + Diphosphate  (cytosol)
   Genes: SFVA6_RS19385

Selenoamino acid metabolism
1. Selenophosphate Synthase (SELNPS), EC 2.7.9.3
   ATP + H2O + Selenide → AMP + phosphate + Selenophosphate  (cytosol)
   Genes: SFVA6_RS11145